D-Glutamine and D-glutamate metabolism in Firmicutes bacterium CAG:103 (metagenomic species pangenome msp_0654)
Subsystem of Gut microbiome atlas model msp_0654, a genome-scale metabolic model of Firmicutes bacterium CAG:103 (metagenomic species pangenome msp_0654). It holds 3 reactions.
The model file names no subsystems; reactions are grouped by the subsystem or pathway that their identifiers have in BiGG, VMH, KEGG or MetaCyc, so a group may be only a fragment of its pathway.

1. L-Glutamate racemase (rxn00193), EC 5.1.1.3
   L-Glutamate <=> D-Glutamate  (cytosol)

2. UDP-N-acetylmuramoyl-L-alanine:D-glutamate ligase(ADP-forming) (rxn02008), EC 6.3.2.9
   ATP + D-Glutamate + UDP-N-acetylmuramoyl-L-alanine => ADP + Phosphate + H+ + UDP-N-acetylmuramoyl-L-alanyl-D-glutamate  (cytosol)

3. UDP-N-acetylmuramate:L-alanine ligase (ADP-forming) (rxn02286), EC 6.3.2.8
   ATP + L-Alanine + UDP-MurNAc => ADP + Phosphate + H+ + UDP-N-acetylmuramoyl-L-alanine  (cytosol)